Cardiolipin Biosynthesis CL(12:0/16:0/19:0/22:0) (SMP0265089)

Organism: Mus musculus
Category: Metabolite Pathway / Metabolic

Summary
Cardiolipin (CL) is an important component of the inner mitochondrial membrane where it constitutes about 20% of the total lipid composition. It is essential for the optimal function of numerous enzymes that are involved in mitochondrial energy metabolism (Wikipedia). Cardiolipin biosynthesis occurs mainly in the mitochondria, but there also exists an alternative synthesis route for CDP-diacylglycerol that takes place in the endoplasmic reticulum. This second route may supplement this pathway. All membrane-localized enzymes are coloured dark green in the image. First, dihydroxyacetone phosphate (or glycerone phosphate) from glycolysis is used by the cytosolic enzyme glycerol-3-phosphate dehydrogenase [NAD(+)] to synthesize sn-glycerol 3-phosphate. Second, the mitochondrial outer membrane enzyme glycerol-3-phosphate acyltransferase esterifies an acyl-group to the sn-1 position of sn-glycerol 3-phosphate to form 1-acyl-sn-glycerol 3-phosphate (lysophosphatidic acid or LPA). Third, the enzyme 1-acyl-sn-glycerol-3-phosphate acyltransferase converts LPA into phosphatidic acid (PA or 1,2-diacyl-sn-glycerol 3-phosphate) by esterifying an acyl-group to the sn-2 position of the glycerol backbone. PA is then transferred to the inner mitochondrial membrane to continue cardiolipin synthesis. Fourth, magnesium-dependent phosphatidate cytidylyltransferase catalyzes the conversion of PA into CDP-diacylglycerol. Fifth, CDP-diacylglycerol--glycerol-3-phosphate 3-phosphatidyltransferase synthesizes phosphatidylglycerophosphate (PGP). Sixth, phosphatidylglycerophosphatase and protein-tyrosine phosphatase dephosphorylates PGP to form phosphatidylglycerol (PG). Last, cardiolipin synthase catalyzes the synthesis of cardiolipin by transferring a phosphatidyl group from a second CDP-diacylglycerol to PG. It requires a divalent metal cation cofactor.

References
PMID 3027100, PMID 3755721, PMID 3015943, PMID 1721057, PMID 16682971, PMID 16141072